Benzoxazinoid biosynthesis in Microcoleus sp. PCC 7113
Subsystem of Path2Models BMID000000142283, a genome-scale metabolic model of Microcoleus sp. PCC 7113. It holds 1 reaction and 1 gene.
The model assigns no subsystems; reactions are grouped by the KEGG pathway of their KEGG reaction, so a group may be only a fragment of its pathway. Arrows are two-way because the pipeline did not curate directions.

reaction | equation | compartment | EC | gene rule | PMID
MNXR5141_i: (1S,2R)-1-C-(indol-3-yl)glycerol 3-phosphate D-glyceraldehyde-3-phosphate-lyase | indole + D-glyceraldehyde 3-phosphate <-> (1S,2R)-1-C-(indol-3-yl)glycerol 3-phosphate(2-) | intracellular | 4.1.2.8, 4.2.1.20 | Mic7113_0176 | -